Fig3A_workspace (cristalzucsd/Achromobacter_xylosoxidans): Amino acids and related molecules
Organism: Achromobacter
10 reactions and 6 genes.
The model file names no subsystems; reactions are grouped by the subsystem or pathway that their identifiers have in BiGG, VMH, KEGG or MetaCyc, so a group may be only a fragment of its pathway.

1. Arginase (R_ARGN_1), EC 3.5.3.1
   L-Arginine + H2O → L Ornithine + Urea  (cytosol)
   Genes: G_fig_222_273_peg_3131
   Rhea 20569, 20570; KEGG R00551; MetaNetX MNXR95945

2. D alanyl aminopeptidase (R_DAAOP), EC 3.4.13.22
   D-Alanyl-D-alanine + H2O → 2 D-Alanine  (extracellular space)
   Genes: G_fig_222_273_peg_1455
   Rhea 20661, 20662; KEGG R07651; MetaNetX MNXR95675

3. Gamma glutamyltransferase (R_GGTAe2), EC 3.4.19.13
   Reduced glutathione + H2O ⇌ Cys Gly + L-Glutamate  (extracellular space)
   Genes: G_fig_222_273_peg_1310
   Rhea 28807, 28808; KEGG R00494; MetaNetX MNXR100136

4. 3 hydroxyisobutyryl CoA hydrolase (R_HIBHr), EC 3.1.2.4
   H2O + S 3 Hydroxyisobutyryl CoA C25H38N7O18P3S → 3-Hydroxy-2-methylpropanoate + CoA + 2 H+  (cytosol)
   MetaNetX MNXR137943

5. 3 hydroxyisobutyrate dehydrogenase (R_HIBD)
   3-Hydroxy-2-methylpropanoate + NAD+ → 2-Methyl-3-oxopropanoate + H+ + NADH  (cytosol)
   Genes: G_fig_222_273_peg_857
   MetaNetX MNXR100632

6. Histidinol phosphate transaminase (R_HSTPTr), EC 2.6.1.9
   L-Glutamate + 3-(Imidazol-4-yl)-2-oxopropyl phosphate ⇌ 2-Oxoglutarate + L-Histidinol phosphate  (cytosol)
   Genes: G_fig_222_273_peg_1560
   Rhea 23744, 23745; KEGG R03243; MetaNetX MNXR95852

7. L methionine R oxide reductase  trdrd (R_METSR_R1)
   L methionine R oxide + Reduced thioredoxin → H2O + L-Methionine + Oxidized thioredoxin  (cytosol)
   MetaNetX MNXR101485

8. L methionine S oxide reductase  H2O2 (R_METSR_S2)
   Hydrogen peroxide + L-Methionine → H2O + L Methionine S oxide  (cytosol)
   Genes: G_fig_222_273_peg_869
   MetaNetX MNXR101479

9. L methionine S oxide reductase  trdrd (R_METSR_S1), EC 1.8.4.13, 1.8.4.14
   L Methionine S oxide + Reduced thioredoxin → H2O + L-Methionine + Oxidized thioredoxin  (cytosol)
   Genes: G_fig_222_273_peg_869
   KEGG R02025; MetaNetX MNXR101484

10. Sulfinoalanine decarboxylase (R_SALADC2), EC 4.1.1.15, 4.1.1.29
   L-Cysteate + H+ → CO2 + Taurine  (cytosol)
   Rhea 25221, 25222; KEGG R01682; MetaNetX MNXR101032

Genes: G_fig_222_273_peg_3131, G_fig_222_273_peg_1455, G_fig_222_273_peg_1310, G_fig_222_273_peg_857, G_fig_222_273_peg_1560, G_fig_222_273_peg_869